Cardiolipin Biosynthesis CL(i-14:0/a-13:0/18:2(9Z,11Z)/i-18:0)[rac] (PW421345)

Organism: Mus musculus
Category: Metabolic
Propagated by homology from PW363970

Summary:
Cardiolipin (CL) is an important component of the inner mitochondrial membrane where it constitutes about 20% of the total lipid composition. It is essential for the optimal function of numerous enzymes that are involved in mitochondrial energy metabolism (Wikipedia). Cardiolipin biosynthesis occurs mainly in the mitochondria, but there also exists an alternative synthesis route for CDP-diacylglycerol that takes place in the endoplasmic reticulum. This second route may supplement this pathway. All membrane-localized enzymes are coloured dark green in the image. First, dihydroxyacetone phosphate (or glycerone phosphate) from glycolysis is used by the cytosolic enzyme glycerol-3-phosphate dehydrogenase [NAD(+)] to synthesize sn-glycerol 3-phosphate. Second, the mitochondrial outer membrane enzyme glycerol-3-phosphate acyltransferase esterifies an acyl-group to the sn-1 position of sn-glycerol 3-phosphate to form 1-acyl-sn-glycerol 3-phosphate (lysophosphatidic acid or LPA). Third, the enzyme 1-acyl-sn-glycerol-3-phosphate acyltransferase converts LPA into phosphatidic acid (PA or 1,2-diacyl-sn-glycerol 3-phosphate) by esterifying an acyl-group to the sn-2 position of the glycerol backbone. PA is then transferred to the inner mitochondrial membrane to continue cardiolipin synthesis. Fourth, magnesium-dependent phosphatidate cytidylyltransferase catalyzes the conversion of PA into CDP-diacylglycerol. Fifth, CDP-diacylglycerol--glycerol-3-phosphate 3-phosphatidyltransferase synthesizes phosphatidylglycerophosphate (PGP). Sixth, phosphatidylglycerophosphatase and protein-tyrosine phosphatase dephosphorylates PGP to form phosphatidylglycerol (PG). Last, cardiolipin synthase catalyzes the synthesis of cardiolipin by transferring a phosphatidyl group from a second CDP-diacylglycerol to PG. It requires a divalent metal cation cofactor.

Reactions among these elements:
1. Dihydroxyacetone phosphate + NADH => Glycerol 3-phosphate + NAD; catalyst: Glycerol-3-phosphate dehydrogenase [NAD(+)], cytoplasmic (Gpd1)
2. Isotetradecanoyl-CoA + Glycerol 3-phosphate => Coenzyme A + LysoPA(i-14:0/0:0); catalyst: Glycerol-3-phosphate acyltransferase
3. LysoPA(i-14:0/0:0) + Anteisotridecanoyl-CoA => PA(i-14:0/a-13:0) + Coenzyme A; catalyst: 1-Acyl-sn-glycerol-3-phosphate acyltransferase epsilon
4. Cytidine triphosphate + PA(i-14:0/a-13:0) => Pyrophosphate + CDP-DG(i-14:0/a-13:0); catalyst: Phosphatidate cytidylyltransferase 2
5. CDP-DG(i-14:0/a-13:0) + Glycerol 3-phosphate => PGP(i-14:0/a-13:0) + Cytidine monophosphate; catalyst: CDP-diacylglycerol--glycerol-3-phosphate 3-phosphatidyltransferase, mitochondrial

Proteins:
Glycerol-3-phosphate dehydrogenase [NAD(+)], cytoplasmic (Gpd1, P13707); Glycerol-3-phosphate dehydrogenase [NAD(+)], cytoplasmic (Gpd1, Q5DTS5); 1-Acyl-sn-glycerol-3-phosphate acyltransferase epsilon (Agpat5, Q9D1E8); 1-acyl-sn-glycerol-3-phosphate acyltransferase epsilon (Agpat5, Q8CGN6); Phosphatidate cytidylyltransferase 2 (Cds2, Q99L43); Phosphatidate cytidylyltransferase 2 (Cds2, Q6NSU1); CDP-diacylglycerol--glycerol-3-phosphate 3-phosphatidyltransferase, mitochondrial (Pgs1, Q8BHF7); CDP-diacylglycerol--glycerol-3-phosphate 3-phosphatidyltransferase, mitochondrial (Pgs1, Q8R4R7); Phosphatidylglycerophosphatase and protein-tyrosine phosphatase 1 (Ptpmt1, Q66GT5); Phosphatidylglycerophosphatase and protein-tyrosine phosphatase 1 (Ptpmt1, Q9D622); Glycerol-3-phosphate acyltransferase; Cardiolipin synthase

Genes in the diagram:
Gpam, Crls1

Metabolites:
Anteisotridecanoyl-CoA; CDP-DG(18:2(9Z,11Z)/i-18:0); CDP-DG(i-14:0/a-13:0); Coenzyme A; Cytidine monophosphate; Cytidine triphosphate; Dihydroxyacetone phosphate; Glycerol 3-phosphate; Hydrogen Ion; Isotetradecanoyl-CoA; LysoPA(i-14:0/0:0); NAD; NADH; PA(i-14:0/a-13:0); PG(16:0/16:0); PGP(i-14:0/a-13:0); Phosphate; Pyrophosphate; Water